867_or_mb1_mdr_rdr_dp_mb2_lib_bz_fix (JorgeAEP/JorgeEspejel_MasterThesis): ATP-driven transport
Organism: an organism or community that the file does not name
11 reactions and 5 genes.
The model file names no subsystems; reactions are grouped by the subsystem or pathway that their identifiers have in BiGG, VMH, KEGG or MetaCyc, so a group may be only a fragment of its pathway.

1. L-arginine transport via ABC system (ARGabc), EC 3.6.3.21
   L-Arginine [extracellular space] + ATP [cytosol] + H2O [cytosol] => ADP [cytosol] + L-Arginine [cytosol] + H+ [cytosol] + Phosphate [cytosol]
   Genes: NKCLLO_03830 or NKCLLO_04446
   Rhea 29879, 29880; MetaNetX MNXR95952

2. L-asparagine transport via ABC system (ASNabc)
   L-Asparagine [extracellular space] + ATP [cytosol] + H2O [cytosol] => ADP [cytosol] + L-Asparagine [cytosol] + H+ [cytosol] + Phosphate [cytosol]
   Genes: NKCLLO_04446
   MetaNetX MNXR96065

3. Glycine transport via ABC system (GLYabc)
   ATP [cytosol] + Glycine [extracellular space] + H2O [cytosol] => ADP [cytosol] + Glycine [cytosol] + H+ [cytosol] + Phosphate [cytosol]
   Genes: NKCLLO_04446
   MetaNetX MNXR100367

4. L-lysine transport via ABC system (LYSabc), EC 3.6.3.21
   ATP [cytosol] + H2O [cytosol] + L-Lysine [extracellular space] => ADP [cytosol] + H+ [cytosol] + L-Lysine [cytosol] + Phosphate [cytosol]
   Genes: NKCLLO_04446
   Rhea 29887, 29888; MetaNetX MNXR101265

5. NAabc
   ATP [cytosol] + H2O [cytosol] + Sodium [extracellular space] => ADP [cytosol] + H+ [cytosol] + Sodium [cytosol] + Phosphate [cytosol]
   Genes: NKCLLO_03050 or NKCLLO_04185

6. NO3abc
   ATP [cytosol] + H2O [cytosol] + Nitrate [extracellular space] => ADP [cytosol] + H+ [cytosol] + Nitrate [cytosol] + Phosphate [cytosol]
   Genes: NKCLLO_03819

7. PHEabc
   ATP [cytosol] + H2O [cytosol] + L-Phenylalanine [extracellular space] => ADP [cytosol] + H+ [cytosol] + L-Phenylalanine [cytosol] + Phosphate [cytosol]
   Genes: NKCLLO_04446

8. L-serine transport via ABC system (SERabc)
   ATP [cytosol] + H2O [cytosol] + L-Serine [extracellular space] => ADP [cytosol] + H+ [cytosol] + Phosphate [cytosol] + L-Serine [cytosol]
   Genes: NKCLLO_04446
   MetaNetX MNXR104351

9. L-threonine transport via ABC system (THRabc)
   ATP [cytosol] + H2O [cytosol] + L-Threonine [extracellular space] => ADP [cytosol] + H+ [cytosol] + Phosphate [cytosol] + L-Threonine [cytosol]
   Genes: NKCLLO_04446
   MetaNetX MNXR104849

10. TRPabc
   ATP [cytosol] + H2O [cytosol] + L-Tryptophan [extracellular space] => ADP [cytosol] + H+ [cytosol] + Phosphate [cytosol] + L-Tryptophan [cytosol]
   Genes: NKCLLO_04446

11. TYRabc
   ATP [cytosol] + H2O [cytosol] + L-Tyrosine [extracellular space] => ADP [cytosol] + H+ [cytosol] + Phosphate [cytosol] + L-Tyrosine [cytosol]
   Genes: NKCLLO_04446